AGORA2 Streptococcus agalactiae MRI Z1 025: Aminosugar metabolism
Organism: Streptococcus agalactiae MRI Z1 025
19 reactions and 24 genes.

reaction | equation | compartment | EC | gene rule | PMID
Hexosaminidase | N,N-diacetylchitobiose + H2O <-> 2 N-acetyl-D-glucosamine | cytosol | 3.2.1.52 | SAG0143_RS116015 | -
N-Acetylglucosamine Kinase | N-acetyl-D-glucosamine + ATP -> N-acetyl-D-glucosamine 6-phosphate(2-) + ADP + H+ | cytosol | 2.7.1.59 | - | -
Phosphoacetylglucosamine Mutase | N-acetyl-D-glucosamine 6-phosphate(2-) <-> N-Acetyl-D-glucosamine 1-phosphate | cytosol | 5.4.2.3 | SAG0143_RS115495 | -
UDP-N-Acetylglucosamine Diphosphorylase | N-Acetyl-D-glucosamine 1-phosphate + H+ + UTP -> Diphosphate + UDP-N-acetyl-alpha-D-glucosamine(2-) | cytosol | 2.7.7.23 | 1154867.3.633_5_4.peg | -
UDP-N-acetylglucosamine 2-epimerase | UDP-N-acetyl-alpha-D-glucosamine(2-) <-> UDP-N-acetyl-D-mannosamine | cytosol | 5.1.3.14 | WP_000717639.1 or SAG0143_RS111250 | -
beta-1,4-N-acetylmannosaminyltransferase | UDP-N-acetyl-D-mannosamine + Undecaprenyl diphospho N-acetyl-glucosamine <-> N-Acetyl-beta-D-mannosaminyl-1,4-N-acetyl-D- glucosaminyldiphosphoundecaprenol + H+ + UDP | cytosol | 2.4.1.187 | - | -
UDP-N-acetyl-D-glucosamine 2-epimerase (Hydrolysis) | H2O + UDP-N-acetyl-alpha-D-glucosamine(2-) <-> N-acetyl-D-mannosamine + H+ + UDP | cytosol | 3.2.1.183, 5.1.3.14, 5.1.3.7 | SAG0143_RS111250 or WP_000717639.1 | -
N-acetylneuraminate synthase | N-acetyl-D-mannosamine + H2O + Phosphoenolpyruvate -> N-acetylneuraminate + phosphate | cytosol | 2.5.1.56, 4.1.3.19 | (SAG0143_RS111245 or WP_000262516.1) or WP_000578149.1 | -
N-Acetylneuraminate lyase | N-acetylneuraminate -> N-acetyl-D-mannosamine + Pyruvate | cytosol | 4.1.3.3 | (WP_000654092.1 or SAG0143_RS114650) or (SAG0143_RS114650 or WP_000654092.1) | -
N-Acetyl-D-Mannosamine Kinase | N-acetyl-D-mannosamine + ATP -> N-acetyl-D-mannosamine 6-phosphate(2-) + ADP + H+ | cytosol | 2.7.1.60 | SAG0143_RS114655 | -
N-Acetylneuraminate 9-Phosphate Pyruvate-Lyase (Pyruvate-Phosphorylating) | N-acetyl-D-mannosamine 6-phosphate(2-) + H2O + Phosphoenolpyruvate -> N-Acetylneuraminate 9-phosphate + phosphate | cytosol | 2.5.1.57 | WP_000578149.1 | -
N-acetylmannosamine 6-phosphate epimerase | N-acetyl-D-mannosamine 6-phosphate(2-) <-> N-acetyl-D-glucosamine 6-phosphate(2-) | cytosol | 5.1.3.9 | SAG0143_RS114625 or WP_001120330.1 | -
N-Acetylglucosamine-6-Phosphate Deacetylase | N-acetyl-D-glucosamine 6-phosphate(2-) + H2O -> Acetate + D-Glucosamine 6-phosphate | cytosol | 3.5.1.25 | nagA [WP_000170470.1] or SAG0143_RS115235 | -
Glucosamine-6-Phosphate Deaminase | D-Glucosamine 6-phosphate + H2O -> D-Fructose 6-phosphate + Ammonium | cytosol | 3.5.99.6 | WP_001263956.1 or SAG0143_RS116475 | -
Glutamine-Fructose-6-Phosphate Transaminase | D-Fructose 6-phosphate + L-glutamine -> D-Glucosamine 6-phosphate + L-glutamate | cytosol | 2.6.1.16 | 1154867.3.886.peg | -
CMP Sialic Acid Synthase | N-acetylneuraminate + CTP -> CMP-N-acetyl-beta-neuraminate(2-) + Diphosphate | cytosol | 2.7.7.43 | SAG0143_RS111260 | -
UDP-N-Acetylglucosamine 4-Epimerase | UDP-N-acetyl-alpha-D-glucosamine(2-) <-> UDP-N-acetyl-D-galactosamine(2-) | cytosol | 5.1.3.7 | SAG0143_RS113095 | -
UDP-N-acetylglucosamine 1-carboxyvinyltransferase (EC 2.5.1.7) | Phosphoenolpyruvate + UDP-N-acetyl-alpha-D-glucosamine(2-) <-> phosphate + UDP-N-acetyl-3-O-(1-carboxyvinyl)-D-glucosamine | cytosol | 2.5.1.7 | SAG0143_RS116795 or WP_001226242.1 or murA [WP_000357877.1] or SAG0143_RS116680 | -
UDPglucosamine 4-epimerase | UDP-glucosamine <-> UDP-galactosamine | cytosol | - | SAG0143_RS113095 | -